Pseudomonas putida KT2440 (brsynth/rptools): seed:Purine conversions/AMP to Hypoxanthine
Organism: Pseudomonas putida KT2440
28 reactions and 14 genes.

- AMP + ATP <-> 2 ADP in the cytoplasm. R28766662 (EC 2.7.4.3), encoded by KAD_PSEPK.
- H2O + XMP -> xanthosine + phosphate in the periplasmic space. R40B289AD (EC 3.1.3.5), encoded by Q88N04_PSEPK.
- GMP + H2O -> guanosine + phosphate in the periplasmic space. R432859D4 (EC 3.1.3.5), encoded by Q88N04_PSEPK.
- AMP + H2O -> adenosine + phosphate in the periplasmic space. R7E2E7140 (EC 3.1.3.5), encoded by Q88N04_PSEPK.
- ATP + dGMP <-> dGDP + ADP in the cytoplasm. R815BFA1D (EC 2.7.4.12, 2.7.4.13, 2.7.4.8), encoded by KGUA_PSEPK.
- H2O + dAMP -> 2'-deoxyadenosine + phosphate in the periplasmic space. R85F605B7 (EC 3.1.3.5, 3.1.3.89), encoded by Q88N04_PSEPK.
- AMP + fumarate <-> N(6)-(1,2-dicarboxylatoethyl)-AMP(4-) in the cytoplasm. R896353BD (EC 4.3.2.2), encoded by Q88FR7_PSEPK.
- H2O + dGMP -> 2'-deoxyguanosine + phosphate in the cytoplasm. R96A43781 (EC 3.1.3.5, 3.1.3.89), encoded by SURE_PSEPK.
- AMP + H2O -> adenosine + phosphate in the cytoplasm. RC16F2CB0 (EC 3.1.3.5), encoded by SURE_PSEPK.
- H(+) + H2O + adenosine -> NH4(+) + inosine in the cytoplasm. R973F82C0 (EC 3.5.4.4), encoded by ADE_PSEPK.
- H2O + inosine -> hypoxanthine + D-ribose in the cytoplasm. RF9CBCBAA (EC 3.2.2.1, 3.2.2.2, 3.2.2.8), encoded by Q88K32_PSEPK.
- hypoxanthine + 5-phospho-alpha-D-ribose 1-diphosphate -> diphosphate + IMP in the cytoplasm. R5714A26 (EC 2.4.2.8), encoded by Q88PV1_PSEPK.
- IMP + H2O + NAD(+) -> H(+) + NADH + XMP in the cytoplasm. R66288949 (EC 1.1.1.205), encoded by Q88P22_PSEPK.
- H2O + XMP + ATP + L-glutamine -> 2 H(+) + diphosphate + GMP + AMP + L-glutamate in the cytoplasm. RE1876561 (EC 6.3.5.2), encoded by GUAA_PSEPK.
- GMP + ATP <-> GDP + ADP in the cytoplasm. R455A49C3 (EC 2.7.4.8), encoded by KGUA_PSEPK.
- GMP + H2O -> guanosine + phosphate in the cytoplasm. RA22B3905 (EC 3.1.3.5), encoded by SURE_PSEPK.
- H2O + guanosine -> D-ribose + guanine in the cytoplasm. R8927361F (EC 3.2.2.1, 3.2.2.8), encoded by Q88K32_PSEPK.
- guanine + 5-phospho-alpha-D-ribose 1-diphosphate -> diphosphate + GMP in the cytoplasm. R36C11FB5 (EC 2.4.2.22, 2.4.2.7, 2.4.2.8), encoded by Q88PV1_PSEPK.
- H(+) + H2O + guanine -> NH4(+) + xanthine in the cytoplasm. R77447400 (EC 3.5.4.3), encoded by Q88F18_PSEPK.
- H2O + XMP -> xanthosine + phosphate in the cytoplasm. RE502D1FD (EC 3.1.3.5), encoded by SURE_PSEPK.
- H2O + xanthosine -> xanthine + D-ribose in the cytoplasm. R86A29F14 (EC 3.2.2.1), encoded by Q88K32_PSEPK.
- IMP + L-aspartate + GTP -> 2 H(+) + GDP + N(6)-(1,2-dicarboxylatoethyl)-AMP(4-) + phosphate in the cytoplasm. R75E08CB8 (EC 6.3.4.4), encoded by PURA_PSEPK.
- ATP + GDP <-> GTP + ADP in the cytoplasm. RC2D8CC50 (EC 2.7.4.6), encoded by NDK_PSEPK.
- adenine + 5-phospho-alpha-D-ribose 1-diphosphate -> diphosphate + AMP in the cytoplasm. RCB51EE07 (EC 2.4.2.7, 2.4.2.8), encoded by APT_PSEPK.
- dADP + ADP <-> ATP + dAMP in the cytoplasm. RD1F58F26 (EC 2.7.4.11, 2.7.4.13, 2.7.4.3), encoded by KAD_PSEPK.
- H2O + dAMP -> 2'-deoxyadenosine + phosphate in the cytoplasm. R797FEAF7 (EC 3.1.3.5, 3.1.3.89), encoded by SURE_PSEPK.
- H(+) + H2O + 2'-deoxyadenosine -> NH4(+) + 2'-deoxyinosine in the cytoplasm. R4BA51054 (EC 3.5.4.4), encoded by ADE_PSEPK.
- H2O + dGMP -> 2'-deoxyguanosine + phosphate in the periplasmic space. RF6B64CF0 (EC 3.1.3.5, 3.1.3.89), encoded by Q88N04_PSEPK.

Genes: KAD_PSEPK, Q88PV1_PSEPK, Q88N04_PSEPK, KGUA_PSEPK, ADE_PSEPK, Q88P22_PSEPK, PURA_PSEPK, Q88F18_PSEPK, SURE_PSEPK, Q88K32_PSEPK, Q88FR7_PSEPK, NDK_PSEPK, APT_PSEPK, GUAA_PSEPK